pyrimidine deoxyribonucleosides salvage in an organism or community that the file does not name
Subsystem of GCA_900200035.1 (dienerlab/2026_strain_course), a genome-scale metabolic model of an organism or community that the file does not name. It holds 12 reactions and 3 genes.

1. ATP:adenosine 5'-phosphotransferase (rxn00134_c0), EC 2.7.1.74
   ATP + Adenosine -> H+ + AMP + ADP  (cytosol)

2. ATP:thymidine 5'-phosphotransferase (rxn01143_c0), EC 2.7.1.145, 2.7.1.21
   ATP + Thymidine -> H+ + ADP + dTMP  (cytosol)
   Genes: FZTC01000019_1_788

3. TMDSf (rxn11007_c0), EC 2.1.1.45
   5-10-Methylenetetrahydrofolate + dUMP + FMNH2 <-> H+ + FMN + Tetrahydrofolate + dTMP  (cytosol)
   Genes: FZTC01000023_1_54

4. ATP:deoxycitidine 5'-phosphotransferase (rxn01220_c0), EC 2.7.1.74
   ATP + Deoxycytidine -> H+ + ADP + dCMP  (cytosol)

5. Cytidine aminohydrolase (rxn01368_c0), EC 3.5.4.5
   H2O + H+ + Cytidine -> NH3 + Uridine  (cytosol)
   Genes: FZTC01000022_1_93

6. NTP:deoxycitidine 5'-phosphotransferase (rxn01668_c0), EC 2.7.1.74
   NTP + Deoxycytidine -> H+ + NDP + dCMP  (cytosol)

7. Deoxycytidine aminohydrolase (rxn01800_c0), EC 3.5.4.5
   H2O + H+ + Deoxycytidine -> NH3 + Deoxyuridine  (cytosol)
   Genes: FZTC01000022_1_93

8. ATP:deoxyuridine 5'-phosphotransferase (rxn01518_c0), EC 2.7.1.145, 2.7.1.21
   ATP + Deoxyuridine -> H+ + ADP + dUMP  (cytosol)
   Genes: FZTC01000019_1_788

9. 5,10-Methylenetetrahydrofolate:dUMP C-methyltransferase (rxn01520_c0), EC 2.1.1.45
   5-10-Methylenetetrahydrofolate + dUMP -> Dihydrofolate + dTMP  (cytosol)
   Genes: FZTC01000023_1_54

10. ATP:deoxynucleoside 5'-phosphotransferase (rxn04044_c0), EC 2.7.1.145, 2.7.1.21
   ATP + Deoxynucleoside <-> ADP + Deoxynucleoside 5'-phosphate  (cytosol)
   Genes: FZTC01000019_1_788

11. 5'-deoxy-5-fluorocytidine aminohydrolase (rxn11749_c0), EC 3.5.4.5
   H2O + H+ + 5'-Deoxy-5-fluorocytidine -> NH3 + Doxifluridine  (cytosol)
   Genes: FZTC01000022_1_93

12. ATP:5-fluorodeoxyuridine 5'-phosphotransferase (rxn11761_c0), EC 2.7.1.145, 2.7.1.21
   ATP + Floxuridine -> ADP + 5-Fluorodeoxyuridine monophosphate  (cytosol)
   Genes: FZTC01000019_1_788

Genes: FZTC01000019_1_788, FZTC01000022_1_93, FZTC01000023_1_54